SRR9222021.asm1 (Gibbons-Lab/2021_microbiome_course_data): Energy Production and Conversion
Organism: an organism or community that the file does not name
5 reactions and 4 genes.
The model file names no subsystems; reactions are grouped by the subsystem or pathway that their identifiers have in BiGG, VMH, KEGG or MetaCyc, so a group may be only a fragment of its pathway.

1. Acetolactate synthase, EC 2.2.1.6
   H+ + Pyruvate + Thiamine diphosphate → CO2 + Hydroxy ethyl Thiamin diphosphate  (cytosol)
   Genes: k141_35_33

2. Isocitrate:NADP+ oxidoreductase (decarboxylating)
   Isocitrate + Nicotinamide adenine dinucleotide phosphate ⇌ H+ + Nicotinamide adenine dinucleotide phosphate - reduced + Oxalosuccinate  (cytosol)
   Genes: k141_91_29

3. Oxalosuccinate carboxy-lyase (2-oxoglutarate-forming)
   H+ + Oxalosuccinate → 2-Oxoglutarate + CO2  (cytosol)
   Genes: k141_91_29

4. Phosphofructokinase (s7p)
   ATP + Sedoheptulose 7-phosphate → ADP + Sedoheptulose 1,7-bisphosphate + H+  (cytosol)
   Genes: k141_116_100

5. Succinate dehydrogenase dehydrogenase (menaquinone 8 as acceptor)
   Flavin adenine dinucleotide oxidized + 2 H+ + Menaquinone 7 + Succinate → Flavin adenine dinucleotide reduced + Fumarate + Menaquinol 7  (cytosol)
   Genes: k141_87_4